One subsystem of Model Exported from COBRA Toolbox (hongzhonglu/yeast_GEM_multi_omics_analysis), a genome-scale metabolic model of Saccharomyces cerevisiae S288C: 5 reactions and 8 genes.

1. aldehyde dehydrogenase (2-phenylethanol, NAD)
   H+ + NADH + phenylacetaldehyde => 2-phenylethanol + NAD  (cytoplasm)
   Genes: ADH4 [YGL256W] or ADH3 [YMR083W]

2. phenylpyruvate decarboxylase
   H+ + keto-phenylpyruvate => carbon dioxide + phenylacetaldehyde  (cytoplasm)
   Genes: ARO10 [YDR380W]
   Note: MetaNetX ID curated (PR #220)

3. aldehyde dehydrogenase (2-phenylethanol, NAD)
   H+ + NADH + phenylacetaldehyde => 2-phenylethanol + NAD  (cytoplasm)
   Genes: ADH5 [YBR145W] or SFA1 [YDL168W] or ADH1 [YOL086C]

4. aldehyde dehydrogenase (2-phenylethanol, NADP)
   H+ + NADPH + phenylacetaldehyde => 2-phenylethanol + NADP(+)  (cytoplasm)
   Genes: ADH7 [YCR105W] or ADH6 [YMR318C]

5. R06790
   H+ + phenylacetic acid => 4-hydroxyphenyl acetate  (cytoplasm)
   Note: metabolites observed in metabolomics data (PR #156) | MetaNetX ID curated (PR #220)

Subsystem: Phenylalanine metabolism